One subsystem of BL7 (wtscott31/megasphaera-mjr8396c-gem), a genome-scale metabolic model of an organism or community that the file does not name: 45 reactions and 12 genes.

1. Succinyl-CoA:acetyl-CoA C-acyltransferase, EC 2.3.1.16, 2.3.1.9
   CoA + 3-Oxoadipyl-CoA → Acetyl-CoA + Succinyl-CoA  (cytosol)
   Genes: APHX01000022_1_45 or APHX01000022_1_46

2. Acetyl-CoA:acetyl-CoA C-acetyltransferase, EC 2.3.1.16, 2.3.1.9
   2 Acetyl-CoA ⇌ CoA + Acetoacetyl-CoA  (cytosol)
   Genes: APHX01000022_1_45 or APHX01000022_1_46

3. (S)-3-Hydroxybutanoyl-CoA:NAD+ oxidoreductase, EC 1.1.1.35
   NAD + (S)-3-Hydroxybutyryl-CoA ⇌ H+ + NADH + Acetoacetyl-CoA  (cytosol)
   Genes: APHX01000071_1_32

4. acetyl-CoA:propanoyl-CoA 2-C-acetyltransferase, EC 2.3.1.16, 2.3.1.9
   Acetyl-CoA + Propionyl-CoA ⇌ CoA + 2-Methylacetoacetyl-CoA  (cytosol)
   Genes: APHX01000022_1_45 or APHX01000022_1_46

5. butanoyl-CoA:acetyl-CoA C-butanoyltransferase, EC 2.3.1.16, 2.3.1.9
   Acetyl-CoA + Butyryl-CoA ⇌ CoA + 3-Oxohexanoyl-CoA  (cytosol)
   Genes: APHX01000022_1_45 or APHX01000022_1_46

6. (S)-Hydroxyhexanoyl-CoA:NAD+ oxidoreductase, EC 1.1.1.35
   NAD + (S)-Hydroxyhexanoyl-CoA ⇌ H+ + NADH + 3-Oxohexanoyl-CoA  (cytosol)
   Genes: APHX01000071_1_32

7. Octanoyl-CoA:acetyl-CoA C-acyltransferase, EC 2.3.1.16, 2.3.1.9
   Acetyl-CoA + Octanoyl-CoA ⇌ CoA + 3-Oxodecanoyl-CoA  (cytosol)
   Genes: APHX01000022_1_45 or APHX01000022_1_46

8. (S)-Hydroxydecanoyl-CoA:NAD+ oxidoreductase, EC 1.1.1.35
   NAD + (S)-Hydroxydecanoyl-CoA ⇌ H+ + NADH + 3-Oxodecanoyl-CoA  (cytosol)
   Genes: APHX01000071_1_32

9. myristoyl-CoA:acetylCoA C-myristoyltransferase, EC 2.3.1.16, 2.3.1.9
   Acetyl-CoA + Myristoyl-CoA ⇌ CoA + 3-Oxopalmitoyl-CoA  (cytosol)
   Genes: APHX01000022_1_45 or APHX01000022_1_46

10. (S)-3-Hydroxyhexadecanoyl-CoA:NAD+ oxidoreductase, EC 1.1.1.35
   NAD + (S)-3-Hydroxyhexadecanoyl-CoA ⇌ H+ + NADH + 3-Oxopalmitoyl-CoA  (cytosol)
   Genes: APHX01000071_1_32

11. Decanoyl-CoA:acetyl-CoA C-acyltransferase, EC 2.3.1.16, 2.3.1.9
   Acetyl-CoA + Decanoyl-CoA ⇌ CoA + 3-Oxododecanoyl-CoA  (cytosol)
   Genes: APHX01000022_1_45 or APHX01000022_1_46

12. (S)-3-Hydroxydodecanoyl-CoA:NAD+ oxidoreductase, EC 1.1.1.35
   NAD + (S)-3-Hydroxydodecanoyl-CoA ⇌ H+ + NADH + 3-Oxododecanoyl-CoA  (cytosol)
   Genes: APHX01000071_1_32

13. Hexanoyl-CoA:acetyl-CoA C-acyltransferase, EC 2.3.1.16, 2.3.1.9
   Acetyl-CoA + Hexanoyl-CoA ⇌ CoA + 3-Oxooctanoyl-CoA  (cytosol)
   Genes: APHX01000022_1_45 or APHX01000022_1_46

14. (S)-Hydroxyoctanoyl-CoA:NAD+ oxidoreductase, EC 1.1.1.35
   NAD + (S)-Hydroxyoctanoyl-CoA ⇌ H+ + NADH + 3-Oxooctanoyl-CoA  (cytosol)
   Genes: APHX01000071_1_32

15. rxn03796, EC 2.3.1.16, 2.3.1.9
   CoA + Benzoyl acetyl-CoA ⇌ H+ + Acetyl-CoA + Benzoyl-CoA  (cytosol)
   Genes: APHX01000022_1_45 or APHX01000022_1_46

16. Acyl-CoA:acetyl-CoA C-acyltransferase, EC 2.3.1.16, 2.3.1.9
   Acetyl-CoA + Acyl-CoA ⇌ CoA + 3-Oxoacyl-CoA  (cytosol)
   Genes: APHX01000022_1_45 or APHX01000022_1_46

17. (3S)-3-Hydroxyacyl-CoA:NAD+ oxidoreductase, EC 1.1.1.35
   NAD + (S)-3-Hydroxyacyl-CoA ⇌ H+ + NADH + 3-Oxoacyl-CoA  (cytosol)
   Genes: APHX01000071_1_32

18. pyruvate ferredoxin oxidoreductase, EC 1.2.7.1
   H+ + CO2 + Acetyl-CoA + 2 Reducedferredoxin ⇌ Pyruvate + CoA + 2 Oxidizedferredoxin  (cytosol)
   Genes: APHX01000022_1_8 or APHX01000047_1_5

19. Butyryl-CoA dehydrogenase (Etf complex), EC 1.3.1.109
   2 NADH + Crotonyl-CoA + 2 Oxidizedferredoxin → 2 NAD + Butyryl-CoA + 2 Reducedferredoxin  (cytosol)
   Genes: APHX01000038_1_34 and APHX01000038_1_32 and APHX01000038_1_33

20. Lauroyl-CoA:acetyl-CoA C-acyltransferase, EC 2.3.1.16, 2.3.1.9
   Acetyl-CoA + Lauroyl-CoA ⇌ CoA + 3-Oxotetradecanoyl-CoA  (cytosol)
   Genes: APHX01000022_1_45 or APHX01000022_1_46

21. (S)-3-Hydroxytetradecanoyl-CoA:NAD+ oxidoreductase, EC 1.1.1.35
   H+ + NADH + 3-Oxotetradecanoyl-CoA → NAD + (S)-3-Hydroxytetradecanoyl-CoA  (cytosol)
   Genes: APHX01000071_1_32

22. rxn07681, EC 2.3.1.16, 2.3.1.9
   Acetyl-CoA + OPC6-CoA ⇌ CoA + 3-Oxo-OPC8-CoA  (cytosol)
   Genes: APHX01000022_1_45 or APHX01000022_1_46

23. rxn07680, EC 1.1.1.35
   NAD + 3-Hydroxy-OPC8-CoA ⇌ H+ + NADH + 3-Oxo-OPC8-CoA  (cytosol)
   Genes: APHX01000071_1_32

24. rxn07685, EC 2.3.1.16, 2.3.1.9
   Acetyl-CoA + OPC4-CoA ⇌ CoA + 3-Oxo-OPC6-CoA  (cytosol)
   Genes: APHX01000022_1_45 or APHX01000022_1_46

25. rxn07684, EC 1.1.1.35
   NAD + 3-Hydroxy-OPC6-CoA ⇌ H+ + NADH + 3-Oxo-OPC6-CoA  (cytosol)
   Genes: APHX01000071_1_32

26. rxn07689, EC 2.3.1.16, 2.3.1.9
   Acetyl-CoA + (+)-7-Isojasmonic acid CoA ⇌ CoA + 3-Oxo-OPC4-CoA  (cytosol)
   Genes: APHX01000022_1_45 or APHX01000022_1_46

27. rxn07688, EC 1.1.1.35
   NAD + 3-Hydroxy-OPC4-CoA ⇌ H+ + NADH + 3-Oxo-OPC4-CoA  (cytosol)
   Genes: APHX01000071_1_32

28. rxn07727, EC 2.3.1.16, 2.3.1.9
   Acetyl-CoA + (4Z,7Z,10Z,13Z,16Z,19Z)-Docosahexaenoyl-CoA ⇌ CoA + (6Z,9Z,12Z,15Z,18Z,21Z)-3-Oxotetracosahexa-6,9,12,15,18,21-enoyl-CoA  (cytosol)
   Genes: APHX01000022_1_45 or APHX01000022_1_46

29. rxn07743, EC 2.3.1.16, 2.3.1.9
   Acetyl-CoA + (4Z,7Z,10Z,13Z,16Z)-Docosapentaenoyl-CoA ⇌ CoA + (6Z,9Z,12Z,15Z,18Z)-3-Oxotetracosapenta-6,9,12,15,18-enoyl-CoA  (cytosol)
   Genes: APHX01000022_1_45 or APHX01000022_1_46

30. 7-methyl-3-oxo-6-octenoyl-CoA:acetyl-CoA C-acyltransferase, EC 2.3.1.16, 2.3.1.9
   CoA + 7-Methyl-3-oxo-6-octenoyl-CoA ⇌ Acetyl-CoA + 5-Methylhex-4-enoyl-CoA  (cytosol)
   Genes: APHX01000022_1_45 or APHX01000022_1_46

31. 3-methylcrotonyl-CoA:acetyl-CoA C-acyltransferase, EC 2.3.1.16, 2.3.1.9
   CoA + 5-Methyl-3-oxo-4-hexenoyl-CoA ⇌ H+ + Acetyl-CoA + Dimethylacryloyl-CoA  (cytosol)
   Genes: APHX01000022_1_45 or APHX01000022_1_46

32. Glycerol:NADP+ oxidoreductase, EC 1.1.1.21
   NADP + Glycerol ⇌ H+ + NADPH + D-Glyceraldehyde  (cytosol)
   Genes: APHX01000015_1_26 or APHX01000057_1_6

33. (S)-3-Hydroxybutanoyl-CoA hydro-lyase, EC 4.2.1.55
   (S)-3-Hydroxybutyryl-CoA ⇌ H2O + Crotonyl-CoA  (cytosol)
   Genes: APHX01000071_1_31 or APHX01000142_1_2

34. (3R)-3-Hydroxybutanoyl-CoA hydro-lyase, EC 4.2.1.55
   (R)-3-Hydroxybutanoyl-CoA ⇌ H2O + Crotonyl-CoA  (cytosol)
   Genes: APHX01000071_1_31 or APHX01000142_1_2

35. rxn03874, EC 4.2.1.55
   H2O + H+ + Crotonyl-CoA ⇌ 3-Hydroxybutanoyl-CoA  (cytosol)
   Genes: APHX01000071_1_31 or APHX01000142_1_2

36. 3alpha,7alpha,24-trihydroxy-5beta-cholestanoyl-CoA:NAD+ oxidoreductase, EC 1.1.1.35
   NAD + 3alpha,7alpha,24-Trihydroxy-5beta-cholestanoyl-CoA ⇌ H+ + NADH + 3alpha,7alpha-Dihydroxy-5beta-24-oxocholestanoyl-CoA  (cytosol)
   Genes: APHX01000071_1_32

37. acetyl-CoA C-acyltransferase, putative / 3-ketoacyl-CoA thiolase, putative, EC 2.3.1.16, 2.3.1.9
   CoA + 3alpha,7alpha-Dihydroxy-5beta-24-oxocholestanoyl-CoA → Propionyl-CoA + Chenodeoxyglycocholoyl-CoA  (cytosol)
   Genes: APHX01000022_1_45 or APHX01000022_1_46

38. 3alpha,7alpha,12alpha,24-tetrahydroxy-5beta-cholestanoyl-CoA:NAD+ oxidoreductase, EC 1.1.1.35
   NAD + 3alpha,7alpha,12alpha,24-Tetrahydroxy-5beta-cholestanoyl-CoA ⇌ H+ + NADH + 3alpha,7alpha,12alpha-Trihydroxy-5beta-24-oxocholestanoyl-CoA  (cytosol)
   Genes: APHX01000071_1_32

39. 3alpha,7alpha,12alpha,24-tetrahydroxy-5beta-cholestanoyl-CoA:NAD+ oxidoreductase, EC 1.1.1.35
   NAD + (24R,25R)-3alpha,7alpha,12alpha,24-Tetrahydroxy-5beta-cholestan-26- oyl-CoA ⇌ H+ + NADH + 3alpha,7alpha,12alpha-Trihydroxy-5beta-24-oxocholestanoyl-CoA  (cytosol)
   Genes: APHX01000071_1_32

40. (3S)-3-Hydroxyacyl-CoA:NAD+ oxidoreductase, EC 1.1.1.35
   NAD + (Hydroxymethylphenyl)succinyl-CoA ⇌ H+ + NADH + Benzoylsuccinyl-CoA  (cytosol)
   Genes: APHX01000071_1_32

41. (S)-3-hydroxyacyl-CoA:NAD+ oxidoreductase, EC 1.1.1.35
   H+ + NADH + 3-Oxoadipyl-CoA → NAD + (3S)-3-Hydroxyadipyl-CoA  (cytosol)
   Genes: APHX01000071_1_32

42. 3-hydroxy-5-methylhex-4-enoyl-CoA:NAD+ oxidoreductase, EC 1.1.1.35
   NAD + 3-Hydroxy-5-methylhex-4-enoyl-CoA ⇌ H+ + NADH + 5-Methyl-3-oxo-4-hexenoyl-CoA  (cytosol)
   Genes: APHX01000071_1_32

43. 3-hydroxyacyl-CoA dehydrogenase (3-oxooctadecanoyl-CoA), EC 1.1.1.35
   NAD + (S)-3-Hydroxyoctadecanoyl-CoA → H+ + NADH + 3-Oxostearoyl-CoA  (cytosol)
   Genes: APHX01000071_1_32

44. 3-ketoacyl-CoA thiolase, EC 2.3.1.16, 2.3.1.9
   CoA + 3-Oxostearoyl-CoA → H+ + Acetyl-CoA + Palmitoyl-CoA  (cytosol)
   Genes: APHX01000022_1_45 or APHX01000022_1_46

45. 3-Hydroxy-2-methylpropanoate:NAD+ oxidoreductase, EC 1.1.1.35
   NAD + (2R)-3-hydroxy-2-methylpropanoate ⇌ H+ + NADH + (2S)-2-methyl-3-oxopropanoate  (cytosol)
   Genes: APHX01000071_1_32

Subsystem: pyruvate fermentation to butanol I